Murein Recycling in an organism or community that the file does not name
Subsystem of SRR9220460.asm1 (Gibbons-Lab/2021_microbiome_course_data), a genome-scale metabolic model of an organism or community that the file does not name. It holds 18 reactions and 18 genes.
The model file names no subsystems; reactions are grouped by the subsystem or pathway that their identifiers have in BiGG, VMH, KEGG or MetaCyc, so a group may be only a fragment of its pathway.

reaction | equation | compartment | EC | gene rule | PMID
ACGAMK: N-acetylglucosamine kinase | N-Acetyl-D-glucosamine + ATP => N-Acetyl-D-glucosamine 6-phosphate + ADP + H+ | cytosol | 2.7.1.59 | k141_286_10 | -
ALAALAD: D-alanine-D-alanine dipeptidase | D-Alanyl-D-alanine + H2O => 2 D-Alanine | cytosol | 3.4.13.22 | k141_120_21 or k141_165_60 | -
LALGP: L-alanyl-gamma-L-glutamate peptidase | L-alanine-L-glutamate + H2O => L-Alanine + L-Glutamate | cytosol | 3.4.13.18 | k141_458_7 | -
MDDEP3pp: Murein D,D-endopeptidase (murein5px4p) (periplasm) | H2O + Two disacharide linked murein units, pentapeptide crosslinked tetrapeptide (A2pm->D-ala) (middle of chain) => Two linked disacharide pentapeptide and tetrapeptide murein units (uncrosslinked, middle of chain) | periplasm | - | k141_104_49 or k141_143_1 or k141_301_33 or k141_378_16 | -
MDDEP4pp: Murein D,D-endopeptidase (murein4px4px4p) (periplasm) | H2O + Three disacharide linked murein units (tetrapeptide crosslinked tetrapeptide (A2pm->D-ala) & tetrapeptide corsslinked tetrapeptide (A2pm->D-ala)) (middle of chain) => Three disacharide linked murein units (tetrapeptide crosslinked tetrapeptide (A2pm->D-ala), one uncrosslinked tetrapaptide) (middle of chain) | periplasm | - | k141_104_49 or k141_143_1 or k141_301_33 or k141_378_16 | -
MLTGY4pp: Murein lytic transglycosylase (murein4px4p4p) (periplasm) | Three disacharide linked murein units (tetrapeptide crosslinked tetrapeptide (A2pm->D-ala), one uncrosslinked tetrapaptide) (middle of chain) => N-Acetyl-D-glucosamine(anhydrous)N-Acetylmuramyl-tetrapeptide + Two disacharide linked murein units, tetrapeptide corsslinked tetrapeptide (A2pm->D-ala) (middle of chain) | periplasm | - | - | -
AGM4PApp: N-Acetyl-D-glucosamine(anhydrous)N-Acetylmuramyl-tetrapeptide amidase (periplasm) | N-Acetyl-D-glucosamine(anhydrous)N-Acetylmuramyl-tetrapeptide + H2O => L-alanine-D-glutamate-meso-2,6-diaminoheptanedioate-D-alanine + N-Acetyl-D-glucosamine(anhydrous)N-Acetylmuramic acid | periplasm | - | k141_204_2 or k141_434_40 | -
4PCPpp: Tetrapeptide L,D-carboxypeptidase (periplasm) | L-alanine-D-glutamate-meso-2,6-diaminoheptanedioate-D-alanine + H2O => L-alanine-D-glutamate-meso-2,6-diaminoheptanedioate + D-Alanine | periplasm | - | k141_143_1 | -
3PEPTabcpp: Tripeptide (LalaDgluMdap) transport via ABC system (periplasm) | L-alanine-D-glutamate-meso-2,6-diaminoheptanedioate [periplasm] + ATP [cytosol] + H2O [cytosol] => L-alanine-D-glutamate-meso-2,6-diaminoheptanedioate [cytosol] + ADP [cytosol] + H+ [cytosol] + Phosphate [cytosol] | several | - | k141_377_8 or (k141_165_36 and k141_165_37) or (k141_377_8 and k141_451_5) or (k141_140_21 and k141_165_36 and k141_165_37) | -
UM3PL: UDP-N-acetylmuramate:L-alanyl-gamma-D-glutamyl-meso-diaminopimelate ligase | L-alanine-D-glutamate-meso-2,6-diaminoheptanedioate + ATP + UDP-N-acetylmuramate => ADP + H+ + Phosphate + UDP-N-acetylmuramoyl-L-alanyl-D-gamma-glutamyl-meso-2,6-diaminopimelate | cytosol | - | k141_232_44 | -
4PEPTabcpp: Tetrapeptide (LalaDgluMdapDala) transport via ABC system (periplasm) | L-alanine-D-glutamate-meso-2,6-diaminoheptanedioate-D-alanine [periplasm] + ATP [cytosol] + H2O [cytosol] => L-alanine-D-glutamate-meso-2,6-diaminoheptanedioate-D-alanine [cytosol] + ADP [cytosol] + H+ [cytosol] + Phosphate [cytosol] | several | - | k141_377_8 or (k141_165_36 and k141_165_37) or (k141_377_8 and k141_451_5) or (k141_140_21 and k141_165_36 and k141_165_37) or (k141_140_21 and k141_165_36 and k141_165_37 and k141_451_2) | -
4PCP: Tetrapeptide L,D-carboxypeptidase | L-alanine-D-glutamate-meso-2,6-diaminoheptanedioate-D-alanine + H2O => L-alanine-D-glutamate-meso-2,6-diaminoheptanedioate + D-Alanine | cytosol | - | - | -
AGM4PCPpp: N-Acetyl-D-glucosamine(anhydrous)N-Acetylmuramyl-tetrapeptide L,D-carboxypeptidase (periplasmic) | N-Acetyl-D-glucosamine(anhydrous)N-Acetylmuramyl-tetrapeptide + H2O => D-Alanine + N-Acetyl-D-glucosamine(anhydrous)N-Acetylmuramyl-tripeptide | periplasm | - | k141_143_1 | -
AGM3PApp: N-Acetyl-D-glucosamine(anhydrous)N-Acetylmuramyl-tripeptide amidase (periplasm) | N-Acetyl-D-glucosamine(anhydrous)N-Acetylmuramyl-tripeptide + H2O => L-alanine-D-glutamate-meso-2,6-diaminoheptanedioate + N-Acetyl-D-glucosamine(anhydrous)N-Acetylmuramic acid | periplasm | - | k141_204_2 or k141_434_40 | -
MDDEP1pp: Murein D,D-endopeptidase (murein4px4p) (periplasm) | H2O + Two disacharide linked murein units, tetrapeptide corsslinked tetrapeptide (A2pm->D-ala) (middle of chain) => Two linked disacharide tetrapeptide murein units (uncrosslinked, middle of chain) | periplasm | - | k141_104_49 or k141_143_1 or k141_301_33 or k141_378_16 | -
MLTGY1pp: Murein lytic transglycosylase (murein4p4p) (periplasm) | Two linked disacharide tetrapeptide murein units (uncrosslinked, middle of chain) => 2 N-Acetyl-D-glucosamine(anhydrous)N-Acetylmuramyl-tetrapeptide | periplasm | - | - | -
MLDEP2pp: Murein L,D-endopeptidase (murein5px3p) (periplasm) | H2O + Two disacharide linked murein units, pentapeptide corsslinked tripeptide (A2pm->A2pm) (middle of chain) => Two linked disacharide pentapeptide and tripeptide murein units (uncrosslinked, middle of chain) | periplasm | - | k141_167_6 | -
MLTGY2pp: Murein lytic transglycosylase (murein4p3p) (periplasm) | Two linked disacharide tetrapeptide and tripeptide murein units (uncrosslinked, middle of chain) => N-Acetyl-D-glucosamine(anhydrous)N-Acetylmuramyl-tripeptide + N-Acetyl-D-glucosamine(anhydrous)N-Acetylmuramyl-tetrapeptide | periplasm | - | - | -